Histidine metabolism in an organism or community that the file does not name
Subsystem of F3M07 (sirno/niche_expansion_data), a genome-scale metabolic model of an organism or community that the file does not name. It holds 14 reactions and 13 genes.
The model file names no subsystems; reactions are grouped by the subsystem or pathway that their identifiers have in BiGG, VMH, KEGG or MetaCyc, so a group may be only a fragment of its pathway.

1. Phosphoribosylpyrophosphate synthetase, EC 2.7.6.1
   ATP + Alpha-D-Ribose 5-phosphate <-> AMP + H+ + 5-Phospho-alpha-D-ribose 1-diphosphate  (cytosol)
   Genes: SEED_fig_6666666_304739_peg_2521

2. ATP phosphoribosyltransferase, EC 2.4.2.17
   ATP + 5-Phospho-alpha-D-ribose 1-diphosphate -> Diphosphate + 1-(5-Phosphoribosyl)-ATP  (cytosol)
   Genes: SEED_fig_6666666_304739_peg_1986

3. Phosphoribosyl-ATP pyrophosphatase, EC 3.6.1.31
   H2O + 1-(5-Phosphoribosyl)-ATP -> H+ + Diphosphate + 1-(5-Phosphoribosyl)-AMP  (cytosol)
   Genes: SEED_fig_6666666_304739_peg_445

4. Phosphoribosyl-AMP cyclohydrolase, EC 3.5.4.19
   H2O + 1-(5-Phosphoribosyl)-AMP -> 1-(5-Phosphoribosyl)-5-[(5-phosphoribosylamino)methylideneamino]imidazole-4-carboxamide  (cytosol)
   Genes: SEED_fig_6666666_304739_peg_445

5. 1-(5-phosphoribosyl)-5-[(5-phosphoribosylamino)methylideneamino)imidazole-4-carboxamide isomerase, EC 5.3.1.16
   1-(5-Phosphoribosyl)-5-[(5-phosphoribosylamino)methylideneamino]imidazole-4-carboxamide <-> 5-[(5-phospho-1-deoxyribulos-1-ylamino)methylideneamino]-1-(5-phosphoribosyl)imidazole-4-carboxamide  (cytosol)
   Genes: SEED_fig_6666666_304739_peg_1981

6. Imidazole-glycerol-3-phosphate synthase, EC 4.1.3.-
   L-Glutamine + 5-[(5-phospho-1-deoxyribulos-1-ylamino)methylideneamino]-1-(5-phosphoribosyl)imidazole-4-carboxamide -> 5-Amino-1-(5-Phospho-D-ribosyl)imidazole-4-carboxamide + D-erythro-1-(Imidazol-4-yl)glycerol 3-phosphate + L-Glutamate + H+  (cytosol)
   Genes: SEED_fig_6666666_304739_peg_123 and SEED_fig_6666666_304739_peg_1982

7. Imidazoleglycerol-phosphate dehydratase, EC 4.2.1.19
   D-erythro-1-(Imidazol-4-yl)glycerol 3-phosphate -> H2O + 3-(Imidazol-4-yl)-2-oxopropyl phosphate  (cytosol)
   Genes: SEED_fig_6666666_304739_peg_1983

8. Histidinol-phosphate transaminase, EC 2.6.1.9
   L-Glutamate + 3-(Imidazol-4-yl)-2-oxopropyl phosphate -> 2-Oxoglutarate + L-Histidinol phosphate  (cytosol)
   Genes: SEED_fig_6666666_304739_peg_1984 or SEED_fig_6666666_304739_peg_2768

9. Histidinol-phosphatase, EC 3.1.3.15
   H2O + L-Histidinol phosphate -> L-Histidinol + Phosphate  (cytosol)
   Genes: SEED_fig_6666666_304739_peg_1983

10. Histidinol dehydrogenase, EC 1.1.1.23
   H2O + L-Histidinol + 2 NAD+ -> 3 H+ + L-Histidine + 2 NADH  (cytosol)
   Genes: SEED_fig_6666666_304739_peg_1985

11. Histidase r, EC 4.3.1.3
   L-Histidine -> Ammonium + Urocanate  (cytosol)
   Genes: SEED_fig_6666666_304739_peg_1014

12. Urocanase, EC 4.2.1.49
   H2O + Urocanate -> 4-Imidazolone-5-propanoate  (cytosol)
   Genes: SEED_fig_6666666_304739_peg_1013

13. Imidazolonepropionase, EC 3.5.2.7
   H2O + 4-Imidazolone-5-propanoate -> H+ + N-Formimidoyl-L-glutamate  (cytosol)
   Genes: SEED_fig_6666666_304739_peg_1011

14. Formimidoylglutamase, EC 3.5.3.8
   H+ + H2O + N-Formimidoyl-L-glutamate -> L-Glutamate + Formamide  (cytosol)